A KEGG organism pathway
Organism: Sulfurimicrobium lacus skT11 (Prokaryotes > Bacteria > Betaproteobacteria > Sulfurimicrobium)
Genes are placed on KEGG's reference pathway by orthology. The organism may not use every step.
Only part of this genome's gene assignments is listed here. (part 5 of 6)

Further reactions:
  Coenzyme M 7-mercaptoheptanoylthreonine-phosphate heterodisulfide <=> Coenzyme B + Coenzyme M. Coenzyme B + Coenzyme M + 2 Reduced ferredoxin + 2 H+ <=> Coenzyme M 7-mercaptoheptanoylthreonine-phosphate heterodisulfide + 2 Oxidized ferredoxin + 2 Hydrogen (R11943, EC 1.8.98.5). Catalysed by heterodisulfide reductase subunit A2: hdrA-2; heterodisulfide reductase subunit B2: hdrB, SKTS_11890; heterodisulfide reductase subunit C2: SKTS_06170, SKTS_11880; F420-non-reducing hydrogenase iron-sulfur subunit: SKTS_06250.
  Coenzyme M 7-mercaptoheptanoylthreonine-phosphate heterodisulfide <=> Coenzyme B + Coenzyme M. Coenzyme B + Coenzyme M + 2 Reduced ferredoxin + 2 CO2 + 2 H+ <=> Coenzyme M 7-mercaptoheptanoylthreonine-phosphate heterodisulfide + 2 Oxidized ferredoxin + 2 Formate (R11944, EC 1.8.98.6). Catalysed by heterodisulfide reductase subunit A2: hdrA-2; heterodisulfide reductase subunit B2: hdrB, SKTS_11890; heterodisulfide reductase subunit C2: SKTS_06170, SKTS_11880; F420-non-reducing hydrogenase iron-sulfur subunit: SKTS_06250.
  Anthraniloyl-CoA <=> 2-Methylquinolin-4-ol. Anthraniloyl-CoA + 2 Malonyl-CoA <=> 2-Methylquinolin-4-ol + 3 CO2 + 3 CoA (R12049, EC 2.3.1.-). Catalysed by acyl carrier protein: acpP (SKTS_19890).
  Indoleglycerol phosphate <=> Indole. Indoleglycerol phosphate <=> Indole + D-Glyceraldehyde 3-phosphate (R02340, EC 4.2.1.20). Catalysed by tryptophan synthase alpha chain: trpA; tryptophan synthase beta chain: trpB_2; tryptophan synthase beta chain: trpB_1.
  Nitrogen <=> Ammonia. 16 ATP + Nitrogen + 8 Reduced ferredoxin + 8 H+ + 16 H2O <=> 16 Orthophosphate + 16 ADP + 8 Oxidized ferredoxin + 2 Ammonia + Hydrogen (R05185, EC 1.18.6.1). Catalysed by nitrogenase molybdenum-iron protein alpha chain: nifD (SKTS_09610); nitrogenase iron protein NifH: nifH (SKTS_09620); nitrogenase molybdenum-iron protein beta chain: nifK (SKTS_09600).
  Acetate <=> Acetyl phosphate. ATP + Acetate <=> ADP + Acetyl phosphate (R00315, EC 2.7.2.1). Catalysed by acetate kinase: ackA (SKTS_29400).
  Acetate <=> Acetyl-CoA. ATP + Acetate + CoA <=> AMP + Diphosphate + Acetyl-CoA (R00235, EC 6.2.1.1). Catalysed by acetyl-CoA synthetase: acsA (SKTS_26340).
  5,10-Methylenetetrahydrofolate <=> 5-Methyltetrahydrofolate. 5-Methyltetrahydrofolate + NAD+ <=> 5,10-Methylenetetrahydrofolate + NADH + H+ (R07168, EC 1.5.1.54). Catalysed by methylenetetrahydrofolate reductase (NADH): metF (SKTS_01100).
  Fumarate <=> Succinate. Fumarate + Coenzyme M + Coenzyme B <=> Succinate + Coenzyme M 7-mercaptoheptanoylthreonine-phosphate heterodisulfide (R10660, EC 1.3.4.1). Catalysed by fumarate reductase (CoM/CoB) subunit A: SKTS_06150.
  Thiamin monophosphate <=> Thiamine. Thiamin monophosphate + H2O <=> Thiamine + Orthophosphate (R02135, EC 3.1.3.100). Catalysed by ribosome biogenesis GTPase / thiamine phosphate phosphatase: rsgA (SKTS_18730).
  L-Tryptophan <=> Tryptamine. L-Tryptophan <=> Tryptamine + CO2 (R00685, EC 4.1.1.105, 4.1.1.28). Catalysed by aromatic-L-amino-acid/L-tryptophan decarboxylase: SKTS_17560.
  Starch <=> Maltodextrin. Starch + n H2O <=> (n+1) Maltodextrin (R11261, EC 3.2.1.68). Catalysed by isoamylase: SKTS_23890.
  L-Threonine <=> 2-Oxobutanoate. L-Threonine <=> 2-Oxobutanoate + Ammonia (R00996, EC 4.3.1.19). Catalysed by threonine dehydratase: ilvA (SKTS_34480).
  7,8-Dihydroneopterin 3'-triphosphate <=> 6-Pyruvoyltetrahydropterin. 7,8-Dihydroneopterin 3'-triphosphate <=> 6-Pyruvoyltetrahydropterin + Triphosphate (R04286, EC 4.2.3.12). Catalysed by 6-pyruvoyltetrahydropterin/6-carboxytetrahydropterin synthase: SKTS_31900.
  L-Serine <=> O-Acetyl-L-serine. L-Serine + Acetyl-CoA <=> O-Acetyl-L-serine + CoA (R00586, EC 2.3.1.30). Catalysed by serine O-acetyltransferase: cysE (SKTS_15740).
  L-Tyrosine <=> Tyramine. L-Tyrosine <=> Tyramine + CO2 (R00736, EC 4.1.1.28). Catalysed by aromatic-L-amino-acid/L-tryptophan decarboxylase: SKTS_17560.
  L-Serine <=> Pyruvate. L-Serine <=> Pyruvate + Ammonia (R00220, EC 4.3.1.19). Catalysed by threonine dehydratase: ilvA.
  8-Amino-7-(carboxyamino)nonanoate <=> Dethiobiotin. 8-Amino-7-(carboxyamino)nonanoate + ATP <=> Dethiobiotin + ADP + Orthophosphate (R12934, EC 6.3.3.3). Catalysed by dethiobiotin synthetase: bioD.
  1D-myo-Inositol 3-phosphate <=> myo-Inositol. 1D-myo-Inositol 3-phosphate + H2O <=> myo-Inositol + Orthophosphate (R01187, EC 3.1.3.25). Catalysed by myo-inositol-1(or 4)-monophosphatase: suhB (SKTS_15720), SKTS_35710.
  5-Hydroxy-L-tryptophan <=> Serotonin. 5-Hydroxy-L-tryptophan <=> Serotonin + CO2 (R02701, EC 4.1.1.28). Catalysed by aromatic-L-amino-acid/L-tryptophan decarboxylase: SKTS_17560.
  3,4-Dihydroxy-L-phenylalanine <=> Dopamine. 3,4-Dihydroxy-L-phenylalanine <=> Dopamine + CO2 (R02080, EC 4.1.1.28). Catalysed by aromatic-L-amino-acid/L-tryptophan decarboxylase: SKTS_17560.
  UDP-alpha-D-galactose <=> UDP-glucose. UDP-glucose <=> UDP-alpha-D-galactose (R00291, EC 5.1.3.2). Catalysed by UDP-glucose 4-epimerase: SKTS_14550.
  (S)-1-Pyrroline-5-carboxylate <=> L-Proline. L-Proline + NAD+ <=> (S)-1-Pyrroline-5-carboxylate + NADH + H+ (R01248, EC 1.5.1.2). Catalysed by pyrroline-5-carboxylate reductase: proC.
  3-Phosphonooxypyruvate <=> O-Phospho-L-serine. O-Phospho-L-serine + 2-Oxoglutarate <=> 3-Phosphonooxypyruvate + L-Glutamate (R04173, EC 2.6.1.52). Catalysed by phosphoserine aminotransferase: serC.
  Prephenate <=> Phenylpyruvate. Prephenate <=> Phenylpyruvate + H2O + CO2 (R01373, EC 4.2.1.51). Catalysed by chorismate mutase / prephenate dehydratase: pheA.
  Phenylpyruvate <=> L-Phenylalanine. L-Phenylalanine + 2-Oxoglutarate <=> Phenylpyruvate + L-Glutamate (R00694, EC 2.6.1.1, 2.6.1.9). Catalysed by aspartate aminotransferase: aspC; histidinol-phosphate aminotransferase: hisC, hisC2.
  Succinate semialdehyde <=> Succinate. Succinate semialdehyde + NAD+ + H2O <=> Succinate + NADH + H+ (R00713, EC 1.2.1.16). Catalysed by succinate-semialdehyde dehydrogenase / glutarate-semialdehyde dehydrogenase: davD.
  Succinate semialdehyde <=> Succinate. Succinate semialdehyde + NADP+ + H2O <=> Succinate + NADPH + H+ (R00714, EC 1.2.1.16, 1.2.1.79). Catalysed by succinate-semialdehyde dehydrogenase / glutarate-semialdehyde dehydrogenase: davD.
  alpha-D-Glucose 6-phosphate <=> D-Glucose 1-phosphate. D-Glucose 1-phosphate <=> alpha-D-Glucose 6-phosphate (R00959, EC 5.4.2.2). Catalysed by phosphoglucomutase: SKTS_27860; phosphomannomutase / phosphoglucomutase: pgm.
  Siroheme <=> 12,18-Didecarboxysiroheme. Siroheme <=> 12,18-Didecarboxysiroheme + 2 CO2 (R12000, EC 4.1.1.111). Catalysed by siroheme decarboxylase: nirH (SKTS_25500), nirG (SKTS_25510), SKTS_25520.
  L-Arogenate <=> L-Phenylalanine. L-Arogenate <=> L-Phenylalanine + H2O + CO2 (R00691, EC 4.2.1.51). Catalysed by chorismate mutase / prephenate dehydratase: pheA.
  UDP-N-acetyl-alpha-D-glucosamine <=> UDP-N-acetyl-D-mannosamine (R00420, EC 5.1.3.14). Catalysed by UDP-N-acetylglucosamine 2-epimerase (non-hydrolysing): SKTS_14840.
  Hexadecanoic acid <=> Palmitoyl-CoA. ATP + Hexadecanoic acid + CoA <=> AMP + Palmitoyl-CoA + Diphosphate (R01280, EC 6.2.1.3). Catalysed by long-chain-fatty-acid---CoA ligase: SKTS_04980.
  Ubiquinone + NADH + H+ => Ubiquinol + NAD+. Ubiquinone + NADH + H+ + 4 H+ <=> Ubiquinol + NAD+ + 4 H+ (R11945, EC 7.1.1.2). Catalysed by NADH-quinone oxidoreductase subunit A: nuoA (SKTS_06670); NADH-quinone oxidoreductase subunit B: nuoB1 (SKTS_06680); NADH-quinone oxidoreductase subunit C: nuoC (SKTS_06690); NADH-quinone oxidoreductase subunit D: nuoD (SKTS_06700); NADH-quinone oxidoreductase subunit E: SKTS_06710; NADH-quinone oxidoreductase subunit F: nuoF (SKTS_06720); NADH-quinone oxidoreductase subunit G: nuoG (SKTS_06730); NADH-quinone oxidoreductase subunit H: nuoH (SKTS_06740); NADH-quinone oxidoreductase subunit I: nuoI (SKTS_06750); NADH-quinone oxidoreductase subunit J: nuoJ (SKTS_06760); NADH-quinone oxidoreductase subunit K: nuoK (SKTS_06770); NADH-quinone oxidoreductase subunit L: nuoL (SKTS_06780); NADH-quinone oxidoreductase subunit M: nuoM (SKTS_06790); NADH-quinone oxidoreductase subunit N: nuoN (SKTS_06800).
  D-Ribose 5-phosphate <=> 5-Phospho-alpha-D-ribose 1-diphosphate. ATP + D-Ribose 5-phosphate <=> AMP + 5-Phospho-alpha-D-ribose 1-diphosphate (R01049, EC 2.7.6.1). Catalysed by ribose-phosphate pyrophosphokinase: prs (SKTS_34130).
  Thiosulfate <=> Sulfate. Thiosulfate + 5 H2O + 8 Ferricytochrome c <=> 2 Sulfate + 8 Ferrocytochrome c + 10 H+ (R10151). Catalysed by L-cysteine S-thiosulfotransferase: soxA (SKTS_04540), SKTS_22750; L-cysteine S-thiosulfotransferase: SKTS_04510; S-sulfosulfanyl-L-cysteine sulfohydrolase: soxB (SKTS_04550); sulfur-oxidizing protein SoxY: soxY_1 (SKTS_04520), soxY_2 (SKTS_22760); sulfur-oxidizing protein SoxZ: soxZ_1 (SKTS_04530), soxZ_2 (SKTS_22770).
  2-Oxoadipate <=> Glutaryl-CoA. 2-Oxoadipate + CoA + NAD+ <=> Glutaryl-CoA + CO2 + NADH + H+ (R01933, EC 1.2.1.-). Catalysed by dihydrolipoyl dehydrogenase: lpdA; 2-oxoglutarate dehydrogenase E2 component (dihydrolipoamide succinyltransferase): sucB.
  Malonyl-[acyl-carrier protein] + Hexadecanoyl-[acp] <=> 3-Oxostearoyl-[acp]. Hexadecanoyl-[acp] + Malonyl-[acyl-carrier protein] <=> 3-Oxostearoyl-[acp] + Acyl-carrier protein + CO2 (R07762, EC 2.3.1.179, 2.3.1.41). Catalysed by 3-oxoacyl-[acyl-carrier-protein] synthase I: fabF_1; 3-oxoacyl-[acyl-carrier-protein] synthase II: fabF_2, fabF_3.
  3-Oxostearoyl-[acp] <=> (3R)-3-Hydroxyoctadecanoyl-[acyl-carrier protein]. 3-Oxostearoyl-[acp] + NADPH + H+ <=> (3R)-3-Hydroxyoctadecanoyl-[acyl-carrier protein] + NADP+ (R07763, EC 1.1.1.100). Catalysed by 3-oxoacyl-[acyl-carrier protein] reductase: fabG_1, fabG_2.
  (3R)-3-Hydroxyoctadecanoyl-[acyl-carrier protein] <=> (2E)-Octadecenoyl-[acp]. (3R)-3-Hydroxyoctadecanoyl-[acyl-carrier protein] <=> (2E)-Octadecenoyl-[acp] + H2O (R07764, EC 2.3.1.-, 4.2.1.-). Catalysed by 3-hydroxyacyl-[acyl-carrier-protein] dehydratase: fabZ.
  (2E)-Octadecenoyl-[acp] <=> Octadecanoyl-[acyl-carrier protein]. (2E)-Octadecenoyl-[acp] + NADH + H+ <=> Octadecanoyl-[acyl-carrier protein] + NAD+ (R07765, EC 1.3.1.9). Catalysed by enoyl-[acyl-carrier protein] reductase I: fabI.
  CoA <=> Acyl-carrier protein. CoA + Apo-[acyl-carrier protein] <=> Adenosine 3',5'-bisphosphate + Acyl-carrier protein (R01625, EC 2.7.8.7, 2.7.8.-). Catalysed by holo-[acyl-carrier protein] synthase: acpS (SKTS_19010); 4'-phosphopantetheinyl transferase: SKTS_15540.
  2,5-Dichloro-4-oxohex-2-enedioate <=> 2,5-Dichloro-carboxymethylenebut-2-en-4-olide. 2,5-Dichloro-carboxymethylenebut-2-en-4-olide + H2O <=> 2,5-Dichloro-4-oxohex-2-enedioate (R06835, EC 3.1.1.45). Catalysed by carboxymethylenebutenolidase: SKTS_16670.
  L-Glutamate <=> L-Glutamine. L-Glutamine + H2O <=> L-Glutamate + Ammonia (R00256, EC 6.3.5.5). Catalysed by carbamoyl-phosphate synthase large subunit: carB; carbamoyl-phosphate synthase small subunit: carA.
  L-Glutamate <=> D-Glutamate (R00260, EC 5.1.1.3). Catalysed by glutamate racemase: murI (SKTS_34890).
  2-Oxoglutarate <=> L-Glutamate. 2 L-Glutamate + NADP+ <=> L-Glutamine + 2-Oxoglutarate + NADPH + H+ (R00114, EC 1.4.1.13). Catalysed by glutamate synthase (NADPH) large chain: gltB; glutamate synthase (NADPH) small chain: gltD.
  (4R)-4-Hydroxy-2-oxoglutarate <=> L-erythro-4-Hydroxyglutamate. L-erythro-4-Hydroxyglutamate + 2-Oxoglutarate <=> (4R)-4-Hydroxy-2-oxoglutarate + L-Glutamate (R05052, EC 2.6.1.1). Catalysed by aspartate aminotransferase: aspC.
  (4R)-4-Hydroxy-2-oxoglutarate <=> L-erythro-4-Hydroxyglutamate. D-Aspartate + (4R)-4-Hydroxy-2-oxoglutarate <=> Oxaloacetate + L-erythro-4-Hydroxyglutamate (R05053, EC 2.6.1.21). Catalysed by D-alanine transaminase: SKTS_00880.
  Glyoxylate <=> Glycolate. Glycolate + Acceptor <=> Glyoxylate + Reduced acceptor (R00476, EC 1.1.99.14). Catalysed by glycolate dehydrogenase iron-sulfur subunit: SKTS_35080.
  Ammonia <=> Hydroxylamine. Ammonia + NAD+ + H2O <=> Hydroxylamine + NADH + H+ (R00143, EC 1.7.99.1). Catalysed by nitrite reductase (NO-forming) / hydroxylamine reductase: nirS.
  Acetate <=> Acetyl adenylate. ATP + Acetate <=> Diphosphate + Acetyl adenylate (R00316, EC 6.2.1.1). Catalysed by acetyl-CoA synthetase: acsA.
  Acetyl adenylate <=> Acetyl-CoA. Acetyl adenylate + CoA <=> AMP + Acetyl-CoA (R00236, EC 6.2.1.1). Catalysed by acetyl-CoA synthetase: acsA.
  alpha-D-Ribose 1,2-cyclic phosphate 5-phosphate <=> D-Ribose 1,5-bisphosphate. alpha-D-Ribose 1,2-cyclic phosphate 5-phosphate + H2O <=> D-Ribose 1,5-bisphosphate (R10205, EC 3.1.4.55). Catalysed by phosphoribosyl 1,2-cyclic phosphate phosphodiesterase: SKTS_10830.
  Acetyl phosphate <=> Acetate. Acetyl phosphate + H2O <=> Acetate + Orthophosphate (R00317, EC 3.6.1.7). Catalysed by acylphosphatase: SKTS_29610.
  Pyruvate <=> L-Cysteine. L-Cysteine + H2O <=> Hydrogen sulfide + Pyruvate + Ammonia (R00782, EC 4.4.1.13). Catalysed by cysteine-S-conjugate beta-lyase: SKTS_26900.
  L-Cystine <=> Thiocysteine. L-Cystine + H2O <=> Pyruvate + Ammonia + Thiocysteine (R02408, EC 4.4.1.13). Catalysed by cysteine-S-conjugate beta-lyase: SKTS_26900.
  L-Cysteate <=> 3-Sulfopyruvate. L-Cysteate + 2-Oxoglutarate <=> 3-Sulfopyruvate + L-Glutamate (R02433, EC 2.6.1.1). Catalysed by aspartate aminotransferase: aspC.
  Pyruvate <=> D-Alanine. D-Alanine + 2-Oxoglutarate <=> Pyruvate + D-Glutamate (R01148, EC 2.6.1.21). Catalysed by D-alanine transaminase: SKTS_00880.
  D-Alanine <=> D-Alanyl-D-alanine. ATP + 2 D-Alanine <=> ADP + Orthophosphate + D-Alanyl-D-alanine (R01150, EC 6.3.2.4). Catalysed by D-alanine-D-alanine ligase: ddl (SKTS_03530).
  Pyruvate <=> D-Alanine. D-Amino acid + Pyruvate <=> 2-Oxo acid + D-Alanine (R01344, EC 2.6.1.21). Catalysed by D-alanine transaminase: SKTS_00880.
  3-Sulfinylpyruvate <=> 3-Sulfino-L-alanine. 3-Sulfino-L-alanine + 2-Oxoglutarate <=> 3-Sulfinylpyruvate + L-Glutamate (R02619, EC 2.6.1.1). Catalysed by aspartate aminotransferase: aspC.
  L-Cysteine + [Enzyme]-cysteine <=> [Enzyme]-S-sulfanylcysteine. [Enzyme]-cysteine + L-Cysteine <=> [Enzyme]-S-sulfanylcysteine + L-Alanine (R07460, EC 2.8.1.7). Catalysed by cysteine desulfurase: SKTS_15760, iscS (SKTS_15770).
  Mercaptopyruvate <=> L-Cysteine. L-Cysteine + 2-Oxoglutarate <=> Mercaptopyruvate + Glutamate (R00896, EC 2.6.1.1). Catalysed by aspartate aminotransferase: aspC.
  Oxaloacetate <=> Phosphoenolpyruvate. Diphosphate + Oxaloacetate <=> Orthophosphate + Phosphoenolpyruvate + CO2 (R00346, EC 4.1.1.38). Catalysed by phosphoenolpyruvate carboxykinase (diphosphate): SKTS_27240.
  Phosphoenolpyruvate <=> Pyruvate. Nucleoside triphosphate + Pyruvate <=> NDP + Phosphoenolpyruvate (R02320, EC 2.7.1.40). Catalysed by pyruvate kinase: pykA.
  Oxaloacetate <=> L-Aspartate. L-Aspartate + H2O + Oxygen <=> Oxaloacetate + Ammonia + Hydrogen peroxide (R00357, EC 1.4.3.16). Catalysed by L-aspartate oxidase: nadB.
  2-Oxoglutarate <=> Succinyl-CoA. 2-Oxoglutarate + CoA + NAD+ <=> Succinyl-CoA + CO2 + NADH + H+ (R08549, EC 1.2.1.105). Catalysed by 2-oxoglutarate dehydrogenase E1 component: sucA; dihydrolipoyl dehydrogenase: lpdA; 2-oxoglutarate dehydrogenase E2 component (dihydrolipoamide succinyltransferase): sucB.
  5'-Methylthioadenosine <=> 5'-S-Methyl-5'-thioinosine. 5'-Methylthioadenosine + H2O <=> 5'-S-Methyl-5'-thioinosine + Ammonia (R09660, EC 3.5.4.31). Catalysed by 5-methylthioadenosine/S-adenosylhomocysteine deaminase: mtaD (SKTS_07720).
  5'-S-Methyl-5'-thioinosine <=> S-Methyl-5-thio-D-ribose 1-phosphate. 5'-S-Methyl-5'-thioinosine + Orthophosphate <=> Hypoxanthine + S-Methyl-5-thio-D-ribose 1-phosphate (R09668, EC 2.4.2.44). Catalysed by 5'-methylthioinosine phosphorylase: SKTS_24600.
  (9Z,12Z,15Z)-Octadecatrienoic acid <=> Phosphatidylcholine. Phosphatidylcholine + H2O <=> 1-Acyl-sn-glycero-3-phosphocholine + (9Z,12Z,15Z)-Octadecatrienoic acid (R07859, EC 3.1.1.4). Catalysed by phospholipase A1/A2: SKTS_10040.
  (9Z,12Z,15Z)-Octadecatrienoic acid <=> Phosphatidylcholine. Phosphatidylcholine + H2O <=> 2-Acyl-sn-glycero-3-phosphocholine + (9Z,12Z,15Z)-Octadecatrienoic acid (R07860, EC 3.1.1.32). Catalysed by phospholipase A1/A2: SKTS_10040.
  D-Phenylalanine <=> Phenylpyruvate. D-Phenylalanine + 2-Oxoglutarate <=> Phenylpyruvate + D-Glutamate (R01582, EC 2.6.1.21). Catalysed by D-alanine transaminase: SKTS_00880.
  L-Phenylalanine <=> 2-Phenylacetamide. L-Phenylalanine + Oxygen <=> 2-Phenylacetamide + CO2 (R00698, EC 1.11.1.21). Catalysed by catalase-peroxidase: katG (SKTS_27460).
  L-Phenylalanine <=> Phenethylamine. L-Phenylalanine <=> Phenethylamine + CO2 (R00699, EC 4.1.1.28). Catalysed by aromatic-L-amino-acid/L-tryptophan decarboxylase: SKTS_17560.
  4-Coumaryl alcohol <=> p-Hydroxyphenyl lignin (R04007, EC 1.11.1.21). Catalysed by catalase-peroxidase: katG.
  Coniferyl alcohol <=> Guaiacyl lignin (R02596, EC 1.11.1.21). Catalysed by catalase-peroxidase: katG.
  Sinapyl alcohol <=> Syringyl lignin (R03919, EC 1.11.1.21). Catalysed by catalase-peroxidase: katG.
  Itaconate <=> Itaconyl-CoA. ATP + Itaconate + CoA <=> ADP + Orthophosphate + Itaconyl-CoA (R02404, EC 6.2.1.5). Catalysed by succinyl-CoA synthetase alpha subunit: SKTS_18940; succinyl-CoA synthetase beta subunit: sucC.
  D-Fructose 6-phosphate <=> D-Fructose 1,6-bisphosphate. Diphosphate + D-Fructose 6-phosphate <=> Orthophosphate + D-Fructose 1,6-bisphosphate (R00764, EC 2.7.1.90). Catalysed by ATP-dependent phosphofructokinase / diphosphate-dependent phosphofructokinase: pfp, pfkA3.
  D-Ribulose 5-phosphate <=> D-Ribulose. ATP + D-Ribulose <=> ADP + D-Ribulose 5-phosphate (R01526, EC 2.7.1.47). Catalysed by D-ribulokinase: SKTS_21570.
  GTP <=> Guanosine 3'-diphosphate 5'-triphosphate. ATP + GTP <=> AMP + Guanosine 3'-diphosphate 5'-triphosphate (R00429, EC 2.7.6.5). Catalysed by GTP pyrophosphokinase: relA (SKTS_24190); GTP diphosphokinase / guanosine-3',5'-bis(diphosphate) 3'-diphosphatase: SKTS_29890.
  Guanosine 3'-diphosphate 5'-triphosphate <=> Guanosine 3',5'-bis(diphosphate). Guanosine 3'-diphosphate 5'-triphosphate + H2O <=> Guanosine 3',5'-bis(diphosphate) + Orthophosphate (R03409, EC 3.6.1.11, 3.6.1.40). Catalysed by exopolyphosphatase / guanosine-5'-triphosphate,3'-diphosphate pyrophosphatase: ppx (SKTS_34510).
  Guanosine 3',5'-bis(diphosphate) <=> GDP. Guanosine 3',5'-bis(diphosphate) + H2O <=> GDP + Diphosphate (R00336, EC 3.1.7.2). Catalysed by GTP diphosphokinase / guanosine-3',5'-bis(diphosphate) 3'-diphosphatase: SKTS_29890.
  GDP <=> GTP. GTP + Pyruvate <=> GDP + Phosphoenolpyruvate (R00430, EC 2.7.1.40). Catalysed by pyruvate kinase: pykA.
  GTP <=> 3',5'-Cyclic GMP. GTP <=> 3',5'-Cyclic GMP + Diphosphate (R00434, EC 4.6.1.1). Catalysed by adenylate cyclase: SKTS_17960.
  Guanine <=> GMP. GMP + Diphosphate <=> Guanine + 5-Phospho-alpha-D-ribose 1-diphosphate (R01229, EC 2.4.2.8). Catalysed by hypoxanthine phosphoribosyltransferase: SKTS_24610.
  Xanthine <=> Xanthosine 5'-phosphate. Xanthosine 5'-phosphate + Diphosphate <=> Xanthine + 5-Phospho-alpha-D-ribose 1-diphosphate (R02142, EC 2.4.2.8). Catalysed by hypoxanthine phosphoribosyltransferase: SKTS_24610.
  Xanthosine 5'-phosphate <=> Xanthosine. Xanthosine 5'-phosphate + H2O <=> Xanthosine + Orthophosphate (R02719, EC 3.1.3.5). Catalysed by 5'/3'-nucleotidase: surE.
  Xanthosine <=> Xanthine. Xanthosine + Orthophosphate <=> Xanthine + alpha-D-Ribose 1-phosphate (R02297, EC 2.4.2.1). Catalysed by purine/pyrimidine-nucleoside phosphorylase: SKTS_30220.
  dGTP <=> dGMP. dGTP + H2O <=> dGMP + Diphosphate (R01855, EC 3.6.1.-). Catalysed by XTP/dITP diphosphohydrolase: SKTS_06440.
  dGTP <=> Deoxyguanosine. dGTP + H2O <=> Deoxyguanosine + Triphosphate (R01856, EC 3.1.5.1). Catalysed by dGTPase: SKTS_03460.
  Deoxyguanosine <=> dGMP. dGMP + H2O <=> Deoxyguanosine + Orthophosphate (R01968, EC 3.1.3.5, 3.1.3.89). Catalysed by 5'/3'-nucleotidase: surE; 5'-nucleotidase: SKTS_08100.
  GTP <=> dGTP. GTP + Formate <=> dGTP + CO2 + H2O (R11633, EC 1.1.98.6). Catalysed by ribonucleoside-triphosphate reductase (formate): SKTS_29770.
  Dihydrofolate <=> Folate. Dihydrofolate + NAD+ <=> Folate + NADH + H+ (R02235, EC 1.5.1.3). Catalysed by dihydrofolate reductase: folA.
  Folate <=> Tetrahydrofolate. Tetrahydrofolate + 2 NAD+ <=> Folate + 2 NADH + 2 H+ (R00937, EC 1.5.1.3). Catalysed by dihydrofolate reductase: folA.
  Tetrahydrofolate <=> 10-Formyltetrahydrofolate. 10-Formyltetrahydrofolate + H2O <=> Formate + Tetrahydrofolate (R00944, EC 3.5.1.10). Catalysed by formyltetrahydrofolate deformylase: purU (SKTS_28030).
  Folinic acid <=> 5,10-Methenyltetrahydrofolate. ATP + Folinic acid + H+ <=> ADP + Orthophosphate + 5,10-Methenyltetrahydrofolate (R02301, EC 6.3.3.2). Catalysed by 5-formyltetrahydrofolate cyclo-ligase: SKTS_33970.
  Tetrahydrofolate <=> 5,10-Methenyltetrahydrofolate. 5'-Phosphoribosylglycinamide + 5,10-Methenyltetrahydrofolate + H2O <=> 5'-Phosphoribosyl-N-formylglycinamide + Tetrahydrofolate (R04326, EC 2.1.2.2). Catalysed by phosphoribosylglycinamide formyltransferase 1: purN.
  Folate <=> Tetrahydrofolate. Tetrahydrofolate + 2 NADP+ <=> Folate + 2 NADPH + 2 H+ (R00940, EC 1.5.1.3). Catalysed by dihydrofolate reductase: folA.
  Dihydrofolate <=> Folate. Dihydrofolate + NADP+ <=> Folate + NADPH + H+ (R02236, EC 1.5.1.3). Catalysed by dihydrofolate reductase: folA.
  Hydrogen sulfide <=> Thiosulfate. Thiosulfate + Menaquinol <=> Sulfite + Hydrogen sulfide + Menaquinone (R10149, EC 1.8.5.5). Catalysed by thiosulfate reductase / polysulfide reductase chain A: SKTS_23020.
  P1,P4-Bis(5'-adenosyl)tetraphosphate <=> ADP. P1,P4-Bis(5'-adenosyl)tetraphosphate + H2O <=> 2 ADP (R00125, EC 3.6.1.41). Catalysed by bis(5'-nucleosyl)-tetraphosphatase (symmetrical): apaH (SKTS_33770).
  AMP <=> Adenine. AMP + H2O <=> Adenine + D-Ribose 5-phosphate (R00182, EC 3.2.2.4). Catalysed by pyrimidine/purine-5'-nucleotide nucleosidase: SKTS_15130.
  AMP <=> Adenosine. ATP + Adenosine <=> ADP + AMP (R00185, EC 2.7.1.20). Catalysed by adenosine kinase: SKTS_33750.
  Adenosine <=> Adenine. Adenosine + Orthophosphate <=> Adenine + alpha-D-Ribose 1-phosphate (R01561, EC 2.4.2.1). Catalysed by purine-nucleoside/S-methyl-5'-thioadenosine phosphorylase / adenosine deaminase: SKTS_26380; purine/pyrimidine-nucleoside phosphorylase: SKTS_30220.
  ATP <=> 3',5'-Cyclic AMP. ATP <=> 3',5'-Cyclic AMP + Diphosphate (R00089, EC 4.6.1.1). Catalysed by adenylate cyclase: SKTS_17960.
  dATP <=> dADP. dATP + Pyruvate <=> dADP + Phosphoenolpyruvate (R01138, EC 2.7.1.40). Catalysed by pyruvate kinase: pykA.
  dADP <=> dAMP. ATP + dAMP <=> ADP + dADP (R01547, EC 2.7.4.3). Catalysed by adenylate kinase: adk.
  dAMP <=> Deoxyadenosine. dAMP + H2O <=> Deoxyadenosine + Orthophosphate (R02088, EC 3.1.3.5, 3.1.3.89). Catalysed by 5'/3'-nucleotidase: surE; 5'-nucleotidase: SKTS_08100.
  ATP <=> dATP. ATP + Formate <=> dATP + CO2 + H2O (R11634, EC 1.1.98.6). Catalysed by ribonucleoside-triphosphate reductase (formate): SKTS_29770.
  Sulfite <=> Sulfate. Sulfite + Quinone + H2O <=> Sulfate + Hydroquinone (R11487, EC 1.8.5.6). Catalysed by sulfite dehydrogenase (quinone) subunit SoeB: SKTS_32740; sulfite dehydrogenase (quinone) subunit SoeC: SKTS_32750.
  Methanethiol <=> Dimethyl sulfide. S-Adenosyl-L-methionine + Methanethiol <=> S-Adenosyl-L-homocysteine + Dimethyl sulfide (R11546, EC 2.1.1.334). Catalysed by methanethiol S-methyltransferase: SKTS_04810.
  Cob(I)yrinate a,c diamide <=> Adenosyl cobyrinate a,c diamide. Cob(I)yrinate a,c diamide + ATP <=> Adenosyl cobyrinate a,c diamide + Triphosphate (R05220, EC 2.5.1.17). Catalysed by cob(I)alamin adenosyltransferase: cobO.
  IMP <=> Hypoxanthine. IMP + Diphosphate <=> Hypoxanthine + 5-Phospho-alpha-D-ribose 1-diphosphate (R01132, EC 2.4.2.8). Catalysed by hypoxanthine phosphoribosyltransferase: SKTS_24610.
  Dimethylallyl diphosphate <=> tRNA containing 6-isopentenyladenosine. Dimethylallyl diphosphate + tRNA adenine <=> Diphosphate + tRNA containing 6-isopentenyladenosine (R01122, EC 2.5.1.75). Catalysed by tRNA dimethylallyltransferase: miaA (SKTS_11640).
  3-Methyl-2-oxobutanoic acid <=> L-Valine. L-Valine + Pyruvate <=> 3-Methyl-2-oxobutanoic acid + L-Alanine (R01215, EC 2.6.1.66). Catalysed by alanine-synthesizing transaminase: SKTS_24360.
  D-Fructose <=> D-Fructose 6-phosphate. ATP + D-Fructose <=> ADP + D-Fructose 6-phosphate (R00760, EC 2.7.1.4). Catalysed by fructokinase: SKTS_28910.
  D-Fructose 1-phosphate <=> Glycerone phosphate. D-Fructose 1-phosphate <=> Glycerone phosphate + D-Glyceraldehyde (R02568, EC 4.1.2.13). Catalysed by fructose-bisphosphate aldolase, class II: SKTS_05860, fbaB; fructose-bisphosphate aldolase, class I: SKTS_20090.
  D-Mannose <=> D-Mannose 6-phosphate. Protein N(pi)-phospho-L-histidine + D-Mannose <=> Protein histidine + D-Mannose 6-phosphate (R02630, EC 2.7.1.191). Catalysed by mannose PTS system EIIA component: SKTS_35190.
  beta-D-Glucose <=> beta-D-Glucose 6-phosphate. ATP + beta-D-Glucose <=> ADP + beta-D-Glucose 6-phosphate (R01600, EC 2.7.1.2). Catalysed by glucokinase: glk.
  alpha-D-Glucose <=> Dextrin. Dextrin + H2O <=> D-Glucose + Dextrin (R01791, EC 3.2.1.3). Catalysed by glucoamylase: SKTS_23570.
  CTP <=> CMP. CTP + H2O <=> CMP + Diphosphate (R00515, EC 3.6.1.-). Catalysed by nucleoside triphosphate pyrophosphatase: SKTS_00320.
  CMP <=> Cytosine. CMP + H2O <=> Cytosine + D-Ribose 5-phosphate (R00510, EC 3.2.2.10). Catalysed by pyrimidine/purine-5'-nucleotide nucleosidase: SKTS_15130.
  CMP <=> Cytidine. CMP + H2O <=> Cytidine + Orthophosphate (R00511, EC 3.1.3.5). Catalysed by 5'/3'-nucleotidase: surE.
  Cytidine <=> Cytosine. Cytidine + Orthophosphate <=> Cytosine + alpha-D-Ribose 1-phosphate (R02296, EC 2.4.2.2). Catalysed by purine/pyrimidine-nucleoside phosphorylase: SKTS_30220.
  CDP <=> CMP. ATP + CMP <=> ADP + CDP (R00512, EC 2.7.4.25). Catalysed by CMP/dCMP kinase: cmk (SKTS_07220).
  dCTP <=> dUTP. dCTP + H2O <=> dUTP + Ammonia (R02325, EC 3.5.4.13). Catalysed by dCTP deaminase: dcd (SKTS_20000).
  dUDP <=> dUMP. ATP + dUMP <=> ADP + dUDP (R02098, EC 2.7.4.9). Catalysed by dTMP kinase: tmk.
  dUMP <=> dCMP. dCMP + H2O <=> dUMP + Ammonia (R01663, EC 3.5.4.12). Catalysed by dCMP deaminase: SKTS_19130.
  dUTP <=> UTP. UTP + Formate <=> dUTP + CO2 + H2O (R11635, EC 1.1.98.6). Catalysed by ribonucleoside-triphosphate reductase (formate): SKTS_29770.
  CTP <=> dCTP. CTP + Formate <=> dCTP + CO2 + H2O (R11636, EC 1.1.98.6). Catalysed by ribonucleoside-triphosphate reductase (formate): SKTS_29770.
  D-Lysine <=> 6-Amino-2-oxohexanoate. D-Lysine + 2-Oxo acid <=> 6-Amino-2-oxohexanoate + D-Amino acid (R02851, EC 2.6.1.21). Catalysed by D-alanine transaminase: SKTS_00880.
  L-Serine <=> 5,10-Methylenetetrahydromethanopterin. L-Serine + 5,6,7,8-Tetrahydromethanopterin <=> 5,10-Methylenetetrahydromethanopterin + Glycine + H2O (R09099, EC 2.1.2.1). Catalysed by glycine hydroxymethyltransferase: glyA1.
  Chitin <=> N-Acetyl-D-glucosamine. Chitin + H2O <=> N-Acetyl-D-glucosamine + Chitin (R01206, EC 3.2.1.14). Catalysed by chitinase: SKTS_26100.
  N-Acetyl-D-glucosamine <=> N-Acetyl-alpha-D-glucosamine 1-phosphate. N-Acetyl-D-glucosamine + ATP <=> N-Acetyl-alpha-D-glucosamine 1-phosphate + ADP (R08968, EC 2.7.1.162, 2.7.1.-). Catalysed by N-acetylmuramate 1-kinase: SKTS_05040.
  Chitin <=> Chitobiose. Chitin + H2O <=> Chitobiose + Chitin (R02334, EC 3.2.1.14). Catalysed by chitinase: SKTS_26100.
  Chitobiose <=> N-Acetyl-D-glucosamine. Chitobiose + H2O <=> 2 N-Acetyl-D-glucosamine (R00022, EC 3.2.1.52). Catalysed by beta-N-acetylhexosaminidase: nagZ (SKTS_19020).
  Heme <=> Heme O. Heme + H2O + trans,trans-Farnesyl diphosphate <=> Heme O + Diphosphate (R07411, EC 2.5.1.141). Catalysed by heme o synthase: ctaB (SKTS_23750).
  Heme O <=> Heme A. Heme O + H2O + 2 Acceptor <=> Heme A + 2 Reduced acceptor (R07412, EC 1.17.99.9). Catalysed by heme a synthase: SKTS_23760.
  Hydroxyproline <=> L-1-Pyrroline-3-hydroxy-5-carboxylate. Hydroxyproline + NAD+ <=> L-1-Pyrroline-3-hydroxy-5-carboxylate + NADH + H+ (R03291, EC 1.5.1.2). Catalysed by pyrroline-5-carboxylate reductase: proC.
  Hydroxyproline <=> L-1-Pyrroline-3-hydroxy-5-carboxylate. Hydroxyproline + NADP+ <=> L-1-Pyrroline-3-hydroxy-5-carboxylate + NADPH + H+ (R03293, EC 1.5.1.2). Catalysed by pyrroline-5-carboxylate reductase: proC.
  alpha-D-Ribose 1-phosphate <=> D-Ribose 5-phosphate (R01057, EC 5.4.2.2). Catalysed by phosphoglucomutase: SKTS_27860; phosphomannomutase / phosphoglucomutase: pgm.
  UMP <=> UTP. UTP + H2O <=> UMP + Diphosphate (R00662, EC 3.6.1.-). Catalysed by nucleoside triphosphate pyrophosphatase: SKTS_00320; UTP pyrophosphatase: SKTS_16580.
  UMP <=> Uridine. UMP + H2O <=> Uridine + Orthophosphate (R00963, EC 3.1.3.5). Catalysed by 5'/3'-nucleotidase: surE.
  UMP <=> Uracil. UMP + Diphosphate <=> Uracil + 5-Phospho-alpha-D-ribose 1-diphosphate (R00966, EC 2.4.2.9). Catalysed by pyrimidine operon attenuation protein / uracil phosphoribosyltransferase: pyrR (SKTS_02540).
  UMP <=> Uracil. UMP + H2O <=> Uracil + D-Ribose 5-phosphate (R12955, EC 3.2.2.10). Catalysed by pyrimidine/purine-5'-nucleotide nucleosidase: SKTS_15130.
  Thiamin diphosphate <=> Thiamin monophosphate. Thiamin diphosphate + H2O <=> Thiamin monophosphate + Orthophosphate (R00615, EC 3.6.1.-). Catalysed by ribosome biogenesis GTPase / thiamine phosphate phosphatase: rsgA.
  Thiamin diphosphate <=> Thiamin triphosphate. Thiamin diphosphate + ADP <=> Thiamin triphosphate + AMP (R11319, EC 2.7.4.3). Catalysed by adenylate kinase: adk.
  Inositol 1-phosphate <=> myo-Inositol. Inositol 1-phosphate + H2O <=> myo-Inositol + Orthophosphate (R01185, EC 3.1.3.25). Catalysed by myo-inositol-1(or 4)-monophosphatase: suhB, SKTS_35710.
  Menaquinone <=> Menaquinol. Menaquinone + H+ + NADH <=> Menaquinol + NAD+ (R02964, EC 1.6.5.2). Catalysed by NAD(P)H dehydrogenase (quinone): SKTS_12090.
  2-Polyprenyl-6-methoxyphenol <=> 2-Polyprenyl-6-methoxy-1,4-benzoquinone. 2-Polyprenyl-6-methoxyphenol + Oxygen <=> 2-Polyprenyl-6-methoxy-1,4-benzoquinone + H2O (R08773, EC 1.14.13.-). Catalysed by 2-octaprenyl-6-methoxyphenol hydroxylase: ubiH.
  2-Polyprenyl-6-methoxy-1,4-benzoquinone <=> 2-Polyprenyl-3-methyl-6-methoxy-1,4-benzoquinone. 2-Polyprenyl-6-methoxy-1,4-benzoquinone + S-Adenosyl-L-methionine <=> 2-Polyprenyl-3-methyl-6-methoxy-1,4-benzoquinone + S-Adenosyl-L-homocysteine (R08774). Catalysed by demethylmenaquinone methyltransferase / 2-methoxy-6-polyprenyl-1,4-benzoquinol methylase: ubiE_1, ubiE_2.

The pathway described above: Metabolic pathways - Sulfurimicrobium lacus skT11
KEGG pathway slac01100
